blankName (saracardoso/Metabolic_Models): Beta oxidation of even-chain fatty acids (mitochondrial)
Organism: Homo sapiens
59 reactions and 13 genes.

- docosanoyl-CoA + FAD => (2E)-docosenoyl-CoA + FADH2 in the mitochondria. MAR03107 (EC 1.3.8.7, 1.3.8.8, 1.3.8.9, 1.3.99.-), encoded by ACADVL or ACADL or ACADM or ACAD9.
- (2E)-docosenoyl-CoA + H2O => 3-hydroxydocosanoyl-CoA in the mitochondria. MAR03108 (EC 4.2.1.17), encoded by HADHA and EHHADH and ECHS1.
- 3-hydroxydocosanoyl-CoA + NAD+ => 3-oxodocosanoyl-CoA + H+ + NADH in the mitochondria. MAR03109 (EC 1.1.1.35, 1.1.1.211), encoded by HSD17B10 and HADHA and HADH.
- 3-oxodocosanoyl-CoA + CoA => acetyl-CoA + eicosanoyl-CoA in the mitochondria. MAR03110 (EC 2.3.1.16, 1.1.1.211), encoded by HADHA and HADHB and ACAA2.
- eicosanoyl-CoA + FAD => (2E)-eicosenoyl-CoA + FADH2 in the mitochondria. MAR03111 (EC 1.3.8.7, 1.3.8.8, 1.3.8.9, 1.3.99.-), encoded by ACADVL or ACADL or ACADM or ACAD9.
- (2E)-eicosenoyl-CoA + H2O => 3-hydroxyeicosanoyl-CoA in the mitochondria. MAR03112 (EC 4.2.1.17), encoded by HADHA and EHHADH and ECHS1.
- 3-hydroxyeicosanoyl-CoA + NAD+ => 3-oxoeicosanoyl-CoA + H+ + NADH in the mitochondria. MAR03113 (EC 1.1.1.35, 1.1.1.211), encoded by HSD17B10 and HADHA and HADH.
- 3-oxoeicosanoyl-CoA + CoA => acetyl-CoA + stearoyl-CoA in the mitochondria. MAR03114 (EC 2.3.1.16, 1.1.1.211), encoded by HADHA and HADHB and ACAA2.
- FAD + stearoyl-CoA => (2E)-octadecenoyl-CoA + FADH2 in the mitochondria. MAR03115 (EC 1.3.8.7, 1.3.8.8, 1.3.8.9, 1.3.99.-), encoded by ACADVL or ACADL or ACADM or ACAD9.
- (2E)-octadecenoyl-CoA + H2O => 3-hydroxyoctadecanoyl-CoA in the mitochondria. MAR03116 (EC 4.2.1.17), encoded by HADHA and EHHADH and ECHS1.
- 3-hydroxyoctadecanoyl-CoA + NAD+ => 3-oxooctadecanoyl-CoA + H+ + NADH in the mitochondria. MAR03117 (EC 1.1.1.35, 1.1.1.211), encoded by HSD17B10 and HADHA and HADH.
- 3-oxooctadecanoyl-CoA + CoA => acetyl-CoA + palmitoyl-CoA in the mitochondria. MAR03118 (EC 2.3.1.16, 1.1.1.211), encoded by HADHA and HADHB and ACAA2.
- FAD + palmitoyl-CoA => (2E)-hexadecenoyl-CoA + FADH2 in the mitochondria. MAR03121 (EC 1.3.8.7, 1.3.8.8, 1.3.8.9, 1.3.99.-), encoded by ACADVL or ACADL or ACADM or ACAD9. PMID 13295225, 1540149. Closed in the default model.
- (2E)-hexadecenoyl-CoA + H2O => (S)-3-hydroxyhexadecanoyl-CoA in the mitochondria. MAR03122 (EC 4.2.1.17), encoded by HADHA and EHHADH and ECHS1. PMID 8012501, 8188243, 1550553.
- (S)-3-hydroxyhexadecanoyl-CoA + NAD+ => 3-oxopalmitoyl-CoA + H+ + NADH in the mitochondria. MAR03123 (EC 1.1.1.35, 1.1.1.211), encoded by HSD17B10 and HADHA and HADH. PMID 10231530, 10329704, 1550553, 1651711, 7150615, 8188243, 8687463, 9553139.
- 3-oxopalmitoyl-CoA + CoA => acetyl-CoA + myristoyl-CoA in the mitochondria. MAR03125 (EC 2.3.1.16, 1.1.1.211), encoded by HADHA and HADHB and ACAA2. PMID 10706581, 1121274, 1679347, 3194209, 6378901, 8241273.
- FAD + myristoyl-CoA => (2E)-tetradecenoyl-CoA + FADH2 in the mitochondria. MAR03128 (EC 1.3.8.7, 1.3.8.8, 1.3.8.9, 1.3.99.-), encoded by ACADVL or ACADL or ACADM or ACAD9. PMID 13295225, 1540149. Closed in the default model.
- (2E)-tetradecenoyl-CoA + H2O => (S)-3-hydroxytetradecanoyl-CoA in the mitochondria. MAR03129 (EC 4.2.1.17), encoded by HADHA and EHHADH and ECHS1. PMID 8012501, 8188243, 1550553.
- (S)-3-hydroxytetradecanoyl-CoA + NAD+ => 3-oxotetradecanoyl-CoA + H+ + NADH in the mitochondria. MAR03130 (EC 1.1.1.35, 1.1.1.211), encoded by HSD17B10 and HADHA and HADH. PMID 10231530, 10329704, 1550553, 1651711, 7150615, 8188243, 8687463, 9553139, 1550553.
- 3-oxotetradecanoyl-CoA + CoA => acetyl-CoA + lauroyl-CoA in the mitochondria. MAR03132 (EC 2.3.1.16, 1.1.1.211), encoded by HADHA and HADHB and ACAA2. PMID 1121274, 1679347, 3194209, 6378901, 8241273, 1550553.
- FAD + lauroyl-CoA => (2E)-dodecenoyl-CoA + FADH2 in the mitochondria. MAR03135 (EC 1.3.8.7, 1.3.8.8, 1.3.8.9, 1.3.99.-), encoded by ACADVL or ACADL or ACADM or ACAD9. PMID 13295225, 1540149. Closed in the default model.
- (2E)-dodecenoyl-CoA + H2O => (S)-3-hydroxydodecanoyl-CoA in the mitochondria. MAR03136 (EC 4.2.1.17), encoded by HADHA and EHHADH and ECHS1. PMID 8012501, 8188243, 13295248.
- (S)-3-hydroxydodecanoyl-CoA + NAD+ => 3-oxododecanoyl-CoA + H+ + NADH in the mitochondria. MAR03137 (EC 1.1.1.35, 1.1.1.211), encoded by HSD17B10 and HADHA and HADH. PMID 10231530, 10329704, 1550553, 1651711, 7150615, 8188243, 8687463, 9553139, 8687463.
- 3-oxododecanoyl-CoA + CoA => acetyl-CoA + decanoyl-CoA in the mitochondria. MAR03139 (EC 2.3.1.16, 1.1.1.211), encoded by HADHA and HADHB and ACAA2. PMID 1121274, 1679347, 3194209, 6378901, 8241273, 1550553.
- decanoyl-CoA + FAD => (2E)-decenoyl-CoA + FADH2 in the mitochondria. MAR03142 (EC 1.3.8.7, 1.3.99.-), encoded by ACADM or ACAD9. PMID 13295225, 3597357.
- (2E)-decenoyl-CoA + H2O => (S)-hydroxydecanoyl-CoA in the mitochondria. MAR03143 (EC 4.2.1.17), encoded by HADHA and EHHADH and ECHS1. PMID 8012501, 8188243, 13295248.
- (S)-hydroxydecanoyl-CoA + NAD+ => 3-oxodecanoyl-CoA + H+ + NADH in the mitochondria. MAR03144 (EC 1.1.1.35, 1.1.1.211), encoded by HSD17B10 and HADHA and HADH. PMID 10231530, 10329704, 1550553, 1651711, 7150615, 8188243, 8687463, 9553139, 8687463.
- 3-oxodecanoyl-CoA + CoA => acetyl-CoA + octanoyl-CoA in the mitochondria. MAR03146 (EC 2.3.1.16, 1.1.1.211), encoded by HADHA and HADHB and ACAA2. PMID 1121274, 1679347, 3194209, 6378901, 8241273, 1550553.
- FAD + octanoyl-CoA => (2E)-octenoyl-CoA + FADH2 in the mitochondria. MAR03149 (EC 1.3.8.7, 1.3.99.-), encoded by ACADM or ACAD9. PMID 13295225, 3597357.
- (2E)-octenoyl-CoA + H2O => (S)-hydroxyoctanoyl-CoA in the mitochondria. MAR03150 (EC 4.2.1.17), encoded by HADHA and EHHADH and ECHS1. PMID 8012501, 8188243, 13295248.
- (S)-hydroxyoctanoyl-CoA + NAD+ => 3-oxooctanoyl-CoA + H+ + NADH in the mitochondria. MAR03151 (EC 1.1.1.35, 1.1.1.211), encoded by HSD17B10 and HADHA and HADH. PMID 10231530, 10329704, 1550553, 1651711, 7150615, 8188243, 8687463, 9553139, 8687463.
- 3-oxooctanoyl-CoA + CoA => acetyl-CoA + hexanoyl-CoA in the mitochondria. MAR03153 (EC 2.3.1.16, 1.1.1.211), encoded by HADHA and HADHB and ACAA2. PMID 1121274, 1679347, 3194209, 6378901, 8241273, 1550553.
- FAD + hexanoyl-CoA => (2E)-hexenoyl-CoA + FADH2 in the mitochondria. MAR03156 (EC 1.3.8.5), encoded by ACADSB. PMID 13295225, 3597357. Closed in the default model.
- (2E)-hexenoyl-CoA + H2O => (S)-hydroxyhexanoyl-CoA in the mitochondria. MAR03157 (EC 4.2.1.17), encoded by HADHA and EHHADH and ECHS1. PMID 8012501, 8188243, 13295248.
- (S)-hydroxyhexanoyl-CoA + NAD+ => 3-oxohexanoyl-CoA + H+ + NADH in the mitochondria. MAR03158 (EC 1.1.1.35, 1.1.1.211), encoded by HSD17B10 and HADHA and HADH. PMID 10231530, 10329704, 1550553, 1651711, 7150615, 8188243, 8687463, 9553139, 8687463.
- 3-oxohexanoyl-CoA + CoA => acetyl-CoA + butyryl-CoA in the mitochondria. MAR03160 (EC 2.3.1.16, 1.1.1.211), encoded by HADHA and HADHB and ACAA2. PMID 10806397, 1121274, 1679347, 1735445, 1979337, 2048733, 3194209, 6378901, 8241273, 1550553.
- (9E)-tetradecenoyl-CoA + 6 CoA + 5 FAD + 6 H2O + 6 NAD+ => 7 acetyl-CoA + 5 FADH2 + 6 H+ + 6 NADH in the mitochondria. MAR03398 (EC 4.2.1.17, 1.1.1.35, 1.1.1.211, 1.3.8.7, 1.3.8.8, 1.3.8.9, 2.3.1.16), encoded by ACAA1 or HSD17B10 or ACADVL or HADHA or ACADL or ACADM or ECHS1 or HADHB or HADH or ACAA2 or ACAD9.
- (13Z)-octadecenoyl-CoA + 8 CoA + 7 FAD + 8 H2O + 8 NAD+ => 9 acetyl-CoA + 7 FADH2 + 8 H+ + 8 NADH in the mitochondria. MAR03406 (EC 4.2.1.17, 1.1.1.35, 1.1.1.211, 1.3.8.7, 1.3.8.8, 1.3.8.9, 2.3.1.16), encoded by ACAA1 or HSD17B10 or ACADVL or HADHA or ACADL or ACADM or ECHS1 or HADHB or HADH or ACAA2 or ACAD9.
- (9E)-octadecenoyl-CoA + 8 CoA + 7 FAD + 8 H2O + 8 NAD+ => 9 acetyl-CoA + 7 FADH2 + 8 H+ + 8 NADH in the mitochondria. MAR03407 (EC 4.2.1.17, 1.1.1.35, 1.1.1.211, 1.3.8.7, 1.3.8.8, 1.3.8.9, 2.3.1.16), encoded by ACAA1 or HSD17B10 or ACADVL or HADHA or ACADL or ACADM or ECHS1 or HADHB or HADH or ACAA2 or ACAD9.
- (7Z)-octadecenoyl-CoA + 8 CoA + 7 FAD + 8 H2O + 8 NAD+ => 9 acetyl-CoA + 7 FADH2 + 8 H+ + 8 NADH in the mitochondria. MAR03408 (EC 4.2.1.17, 1.1.1.35, 1.1.1.211, 1.3.8.7, 1.3.8.8, 1.3.8.9, 2.3.1.16), encoded by ACAA1 or HSD17B10 or ACADVL or HADHA or ACADL or ACADM or ECHS1 or HADHB or HADH or ACAA2 or ACAD9.
- (6Z,9Z)-octadecadienoyl-CoA + 8 CoA + 6 FAD + 8 H2O + 8 NAD+ => 9 acetyl-CoA + 6 FADH2 + 8 H+ + 8 NADH in the mitochondria. MAR03409 (EC 4.2.1.17, 1.1.1.35, 1.1.1.211, 1.3.8.7, 1.3.8.8, 1.3.8.9, 2.3.1.16), encoded by ACAA1 or HSD17B10 or ACADVL or HADHA or ACADL or ACADM or ECHS1 or HADHB or HADH or ACAA2 or ACAD9. Closed in the default model.
- 9-eicosenoyl-CoA + 9 CoA + 8 FAD + 9 H2O + 9 NAD+ => 10 acetyl-CoA + 8 FADH2 + 9 H+ + 9 NADH in the mitochondria. MAR03411 (EC 4.2.1.17, 1.1.1.35, 1.1.1.211, 1.3.8.7, 1.3.8.8, 1.3.8.9, 2.3.1.16), encoded by ACAA1 or HSD17B10 or ACADVL or HADHA or ACADL or ACADM or ECHS1 or HADHB or HADH or ACAA2 or ACAD9.
- (8Z,11Z)-eicosadienoyl-CoA + 9 CoA + 7 FAD + 9 H2O + 9 NAD+ => 10 acetyl-CoA + 7 FADH2 + 9 H+ + 9 NADH in the mitochondria. MAR03413 (EC 4.2.1.17, 1.1.1.35, 1.1.1.211, 1.3.8.7, 1.3.8.8, 1.3.8.9, 2.3.1.16), encoded by ACAA1 or HSD17B10 or ACADVL or HADHA or ACADL or ACADM or ECHS1 or HADHB or HADH or ACAA2 or ACAD9.
- (5Z,8Z,11Z)-eicosatrienoyl-CoA + 9 CoA + 6 FAD + 9 H2O + 9 NAD+ => 10 acetyl-CoA + 6 FADH2 + 9 H+ + 9 NADH in the mitochondria. MAR03414 (EC 4.2.1.17, 1.1.1.35, 1.1.1.211, 1.3.8.7, 1.3.8.8, 1.3.8.9, 2.3.1.16), encoded by ACAA1 or HSD17B10 or ACADVL or HADHA or ACADL or ACADM or ECHS1 or HADHB or HADH or ACAA2 or ACAD9.
- (11Z)-docosenoyl-CoA + 10 CoA + 9 FAD + 10 H2O + 10 NAD+ => 11 acetyl-CoA + 9 FADH2 + 10 H+ + 10 NADH in the mitochondria. MAR03416 (EC 4.2.1.17, 1.1.1.35, 1.1.1.211, 1.3.8.7, 1.3.8.8, 1.3.8.9, 2.3.1.16), encoded by ACAA1 or HSD17B10 or ACADVL or HADHA or ACADL or ACADM or ECHS1 or HADHB or HADH or ACAA2 or ACAD9.
- (7Z,10Z,13Z,16Z)-docosatetraenoyl-CoA + 10 CoA + 6 FAD + 10 H2O + 10 NAD+ => 11 acetyl-CoA + 6 FADH2 + 10 H+ + 10 NADH in the mitochondria. MAR03421 (EC 4.2.1.17, 1.1.1.35, 1.1.1.211, 1.3.8.7, 1.3.8.8, 1.3.8.9, 2.3.1.16), encoded by ACAA1 or HSD17B10 or ACADVL or HADHA or ACADL or ACADM or ECHS1 or HADHB or HADH or ACAA2 or ACAD9. Closed in the default model.
- (4Z,7Z,10Z,13Z,16Z)-docosapentaenoyl-CoA + 10 CoA + 5 FAD + 10 H2O + 10 NAD+ => 11 acetyl-CoA + 5 FADH2 + 10 H+ + 10 NADH in the mitochondria. MAR03422 (EC 4.2.1.17, 1.1.1.35, 1.1.1.211, 1.3.8.7, 1.3.8.8, 1.3.8.9, 2.3.1.16), encoded by ACAA1 or HSD17B10 or ACADVL or HADHA or ACADL or ACADM or ECHS1 or HADHB or HADH or ACAA2 or ACAD9. Closed in the default model.
- (11Z,14Z)-eicosadienoyl-CoA + 9 CoA + 7 FAD + 9 H2O + 9 NAD+ => 10 acetyl-CoA + 7 FADH2 + 9 H+ + 9 NADH in the mitochondria. MAR03423 (EC 4.2.1.17, 1.1.1.35, 1.1.1.211, 1.3.8.7, 1.3.8.8, 1.3.8.9, 2.3.1.16), encoded by ACAA1 or HSD17B10 or ACADVL or HADHA or ACADL or ACADM or ECHS1 or HADHB or HADH or ACAA2 or ACAD9.
- (13Z,16Z)-docosadienoyl-CoA + 10 CoA + 8 FAD + 10 H2O + 10 NAD+ => 11 acetyl-CoA + 8 FADH2 + 10 H+ + 10 NADH in the mitochondria. MAR03424 (EC 4.2.1.17, 1.1.1.35, 1.1.1.211, 1.3.8.7, 1.3.8.8, 1.3.8.9, 2.3.1.16), encoded by ACAA1 or HSD17B10 or ACADVL or HADHA or ACADL or ACADM or ECHS1 or HADHB or HADH or ACAA2 or ACAD9.
- 10,13,16-docosatrienoyl-CoA + 10 CoA + 7 FAD + 10 H2O + 10 NAD+ => 11 acetyl-CoA + 7 FADH2 + 10 H+ + 10 NADH in the mitochondria. MAR03425 (EC 4.2.1.17, 1.1.1.35, 1.1.1.211, 1.3.8.7, 1.3.8.8, 1.3.8.9, 2.3.1.16), encoded by ACAA1 or HSD17B10 or ACADVL or HADHA or ACADL or ACADM or ECHS1 or HADHB or HADH or ACAA2 or ACAD9.
- 8 CoA + 5 FAD + 8 H2O + linolenoyl-CoA + 8 NAD+ => 9 acetyl-CoA + 5 FADH2 + 8 H+ + 8 NADH in the mitochondria. MAR03426 (EC 4.2.1.17, 1.1.1.35, 1.1.1.211, 1.3.8.7, 1.3.8.8, 1.3.8.9, 2.3.1.16), encoded by ACAA1 or HSD17B10 or ACADVL or HADHA or ACADL or ACADM or ECHS1 or HADHB or HADH or ACAA2 or ACAD9. Closed in the default model.
- (6Z,9Z,12Z,15Z)-octadecatetraenoyl-CoA + 8 CoA + 4 FAD + 8 H2O + 8 NAD+ => 9 acetyl-CoA + 4 FADH2 + 8 H+ + 8 NADH in the mitochondria. MAR09719 (EC 4.2.1.17, 1.1.1.35, 1.1.1.211, 1.3.8.7, 1.3.8.8, 1.3.8.9, 2.3.1.16), encoded by ACAA1 or HSD17B10 or ACADVL or HADHA or ACADL or ACADM or ECHS1 or HADHB or HADH or ACAA2 or ACAD9. Closed in the default model.
- (8Z,11Z,14Z,17Z)-eicosatetraenoyl-CoA + 9 CoA + 5 FAD + 9 H2O + 9 NAD+ => 10 acetyl-CoA + 5 FADH2 + 9 H+ + 9 NADH in the mitochondria. MAR03427 (EC 4.2.1.17, 1.1.1.35, 1.1.1.211, 1.3.8.7, 1.3.8.8, 1.3.8.9, 2.3.1.16), encoded by ACAA1 or HSD17B10 or ACADVL or HADHA or ACADL or ACADM or ECHS1 or HADHB or HADH or ACAA2 or ACAD9. Closed in the default model.
- (5Z,8Z,11Z,14Z,17Z)-eicosapentaenoyl-CoA + 9 CoA + 4 FAD + 9 H2O + 9 NAD+ => 10 acetyl-CoA + 4 FADH2 + 9 H+ + 9 NADH in the mitochondria. MAR03428 (EC 4.2.1.17, 1.1.1.35, 1.1.1.211, 1.3.8.7, 1.3.8.8, 1.3.8.9, 2.3.1.16), encoded by ACAA1 or HSD17B10 or ACADVL or HADHA or ACADL or ACADM or ECHS1 or HADHB or HADH or ACAA2 or ACAD9. Closed in the default model.
- (7Z,10Z,13Z,16Z,19Z)-docosapentaenoyl-CoA + 10 CoA + 5 FAD + 10 H2O + 10 NAD+ => 11 acetyl-CoA + 5 FADH2 + 10 H+ + 10 NADH in the mitochondria. MAR03429 (EC 4.2.1.17, 1.1.1.35, 1.1.1.211, 1.3.8.7, 1.3.8.8, 1.3.8.9, 2.3.1.16), encoded by ACAA1 or HSD17B10 or ACADVL or HADHA or ACADL or ACADM or ECHS1 or HADHB or HADH or ACAA2 or ACAD9.
- (4Z,7Z,10Z,13Z,16Z,19Z)-docosahexaenoyl-CoA + 10 CoA + 4 FAD + 10 H2O + 10 NAD+ => 11 acetyl-CoA + 4 FADH2 + 10 H+ + 10 NADH in the mitochondria. MAR03430 (EC 4.2.1.17, 1.1.1.35, 1.1.1.211, 1.3.8.7, 1.3.8.8, 1.3.8.9, 2.3.1.16), encoded by ACAA1 or HSD17B10 or ACADVL or HADHA or ACADL or ACADM or ECHS1 or HADHB or HADH or ACAA2 or ACAD9. Closed in the default model.
- (11Z,14Z,17Z)-eicosatrienoyl-CoA + 9 CoA + 6 FAD + 9 H2O + 9 NAD+ => 10 acetyl-CoA + 6 FADH2 + 9 H+ + 9 NADH in the mitochondria. MAR03431 (EC 4.2.1.17, 1.1.1.35, 1.1.1.211, 1.3.8.7, 1.3.8.8, 1.3.8.9, 2.3.1.16), encoded by ACAA1 or HSD17B10 or ACADVL or HADHA or ACADL or ACADM or ECHS1 or HADHB or HADH or ACAA2 or ACAD9.
- 13,16,19-docosatrienoyl-CoA + 10 CoA + 7 FAD + 10 H2O + 10 NAD+ => 11 acetyl-CoA + 7 FADH2 + 10 H+ + 10 NADH in the mitochondria. MAR03432 (EC 4.2.1.17, 1.1.1.35, 1.1.1.211, 1.3.8.7, 1.3.8.8, 1.3.8.9, 2.3.1.16), encoded by ACAA1 or HSD17B10 or ACADVL or HADHA or ACADL or ACADM or ECHS1 or HADHB or HADH or ACAA2 or ACAD9.
- 10,13,16,19-docosatetraenoyl-CoA + 10 CoA + 6 FAD + 10 H2O + 10 NAD+ => 11 acetyl-CoA + 6 FADH2 + 10 H+ + 10 NADH in the mitochondria. MAR03433 (EC 4.2.1.17, 1.1.1.35, 1.1.1.211, 1.3.8.7, 1.3.8.8, 1.3.8.9, 2.3.1.16), encoded by ACAA1 or HSD17B10 or ACADVL or HADHA or ACADL or ACADM or ECHS1 or HADHB or HADH or ACAA2 or ACAD9.

Genes: ACADVL, ACADL, ACADM, ACAD9, HADHA, EHHADH, ECHS1, HSD17B10, HADH, HADHB, ACAA2, ACADSB, ACAA1